One subsystem of 892 (emmaatlls/git_repository_emma), a genome-scale metabolic model of an organism or community that the file does not name: 11 reactions and 9 genes.
The model file names no subsystems; reactions are grouped by the subsystem or pathway that their identifiers have in BiGG, VMH, KEGG or MetaCyc, so a group may be only a fragment of its pathway.

1. Acetyl CoA C acyltransferase  decanoyl CoA, EC 2.3.1.16
   Acetyl-CoA + Decanoyl CoA ⇌ 3-Oxododecanoyl-CoA + CoA  (cytosol)
   Genes: OIDAAP_04327
   Rhea 31183, 31184; KEGG R04742; MetaNetX MNXR95200

2. Acetyl CoA C acyltransferase  dodecanoyl CoA
   Acetyl-CoA + Dodecanoyl CoA n C120CoA ⇌ 3-Oxotetradecanoyl-CoA + CoA  (cytosol)
   Genes: OIDAAP_04327
   MetaNetX MNXR95202

3. Acyl CoA dehydrogenase  2 methylbutnoyl CoA, EC 1.3.99.2
   2 2-Methylbutanoyl-CoA + O2 → 2 Trans-2-Methylbut-2-enoyl-CoA + 2 H2O  (cytosol)
   Genes: OIDAAP_02567
   MetaNetX MNXR95309

4. Acyl CoA dehydrogenase  decanoyl CoA, EC 1.3.99.3
   Decanoyl CoA + NAD+ ⇌ Trans-Dec-2-enoyl-CoA + H+ + NADH  (cytosol)
   Genes: OIDAAP_02567
   MetaNetX MNXR95312

5. Acyl CoA dehydrogenase  dodecanoyl CoA
   Dodecanoyl CoA n C120CoA + NAD+ ⇌ H+ + NADH + Trans Dodec 2 enoyl CoA  (cytosol)
   Genes: OIDAAP_02567
   MetaNetX MNXR95314

6. 3 hydroxyacyl CoA dehydratase  3 hydroxydodecanoyl CoA, EC 4.2.1.17, 4.2.1.74
   (S)-3-Hydroxydodecanoyl-CoA ⇌ H2O + Trans Dodec 2 enoyl CoA  (cytosol)
   Genes: OIDAAP_02647 or OIDAAP_04140
   Rhea 31075, 31076; KEGG R04170; MetaNetX MNXR97890

7. Acyl-CoA dehydrogenase (hexadecanoyl-CoA)
   NAD+ + Palmitoyl-CoA (n-C16:0CoA) ⇌ H+ + Trans-Hexadec-2-enoyl-CoA + NADH  (cytosol)
   Genes: OIDAAP_02567
   Rhea 46072, 46073; MetaNetX MNXR95316

8. 3 hydroxyacyl CoA dehydrogenase  acetoacetyl CoA, EC 1.1.1.35
   Acetoacetyl-CoA + H+ + NADH ⇌ S 3 Hydroxybutyryl CoA + NAD+  (cytosol)
   Genes: OIDAAP_04039
   Rhea 30799, 30800; KEGG R01975; MetaNetX MNXR100541

9. 3 hydroxyacyl CoA dehydratase  3 hydroxybutanoyl CoA, EC 4.2.1.150, 4.2.1.17, 4.2.1.55
   S 3 Hydroxybutyryl CoA ⇌ Crotonoyl-CoA + H2O  (cytosol)
   Genes: OIDAAP_02647 or OIDAAP_04140
   Rhea 26558, 26559; KEGG R03026; MetaNetX MNXR97883

10. 3 hydroxyacyl CoA dehydrogenase
   3-Hydroxy-2-methylpropanoate + NAD+ → H+ + S Methylmalonate semialdehyde + NADH  (cytosol)
   MetaNetX MNXR100553

11. B-ketoacyl synthetase (n-C14:0), EC 2.3.1.41
   Acetyl-CoA + 17 H+ + 6 Malonyl CoA + 12 NADPH → 6 CO2 + 7 CoA + 5 H2O + 12 NADP+ + Tetradecanoate (n-C14:0)  (cytosol)
   Genes: (OIDAAP_04172 and OIDAAP_06385 and OIDAAP_06388) or (OIDAAP_04172 and OIDAAP_04813 and OIDAAP_06385 and OIDAAP_06388)
   MetaNetX MNXR100917

Genes: OIDAAP_04327, OIDAAP_02567, OIDAAP_02647, OIDAAP_04140, OIDAAP_04039, OIDAAP_04172, OIDAAP_06385, OIDAAP_06388, OIDAAP_04813

Subsystem: Lipids